One subsystem of KBase model GCF_000012725.1, a genome-scale metabolic model of Nitrobacter winogradskyi Nb-255: 12 reactions and 16 genes.
The model file names no subsystems; reactions are grouped by the subsystem or pathway that their identifiers have in BiGG, VMH, KEGG or MetaCyc, so a group may be only a fragment of its pathway.

1. Cadmium-translocating P-type ATPase, EC 3.6.3.3, 3.6.3.46, 3.A.3.-.-
   H2O [cytosol] + ATP [cytosol] + Cd2+ [cytosol] → ADP [cytosol] + Phosphate [cytosol] + H+ [cytosol] + Cd2+ [extracellular space]
   Genes: NWI_RS10175 and NWI_RS16275 and NWI_RS04725

2. FMNH2-dependent monooxygenase (sulfoacetate)
   O2 + FMNH2 + Sulfoacetate → H2O + Glyoxalate + FMN + H+ + Sulfite  (cytosol)
   Genes: NWI_RS03535

3. iron (II) transport via ABC system
   H2O [cytosol] + ATP [cytosol] + Fe2+ [extracellular space] → ADP [cytosol] + Phosphate [cytosol] + H+ [cytosol] + Fe2+ [cytosol]
   Genes: NWI_RS15475

4. phosphate-transporting ATPase, EC 3.6.3.27, 3.A.1.7.-, 7.3.2.1
   H2O [cytosol] + ATP [cytosol] + Phosphate [extracellular space] ⇌ ADP [cytosol] + 2 Phosphate [cytosol] + H+ [cytosol]
   Genes: NWI_RS02630 and NWI_RS02635 and NWI_RS02645 and NWI_RS02640

5. zinc transport via ABC system, EC 3.A.1.15.-, 7.2.2.s
   H2O [cytosol] + ATP [cytosol] + Zn2+ [extracellular space] → ADP [cytosol] + Phosphate [cytosol] + Zn2+ [cytosol] + H+ [cytosol]
   Genes: NWI_RS04745 and NWI_RS04755 and NWI_RS04750

6. FMN-dependent monooxygenase (taurine), EC 1.14.14.5
   O2 + Taurine + FMNH2 → H2O + FMN + H+ + Sulfite + Aminoacetaldehyde  (cytosol)
   Genes: NWI_RS03535

7. sulfate-transporting ATPase, EC 3.6.3.25
   H2O [cytosol] + ATP [cytosol] + Sulfate [extracellular space] → ADP [cytosol] + Phosphate [cytosol] + Sulfate [cytosol] + H+ [cytosol]
   Genes: NWI_RS14325 and NWI_RS14320 and NWI_RS14335 and NWI_RS14330

8. ATP phosphohydrolase (ferric-ion-transporting), EC 3.6.3.30, 7.2.2.e
   H2O [cytosol] + ATP [cytosol] + fe3 [extracellular space] → ADP [cytosol] + Phosphate [cytosol] + H+ [cytosol] + fe3 [cytosol]

9. Mercury (Hg+2) ABC transporter
   H2O [cytosol] + ATP [cytosol] + Hg2+ [cytosol] → ADP [cytosol] + Phosphate [cytosol] + H+ [cytosol] + Hg2+ [extracellular space]
   Genes: NWI_RS10175 and NWI_RS16275 and NWI_RS04725

10. FMNH2-dependent monooxygenase (ethanesulfonate)
   O2 + FMNH2 + ethanesulfonate → H2O + FMN + H+ + Acetaldehyde + Sulfite  (cytosol)
   Genes: NWI_RS03535

11. thiosulfate transport via ABC system, EC 3.6.3.25, 7.3.2.d
   H2O [cytosol] + ATP [cytosol] + H2S2O3 [extracellular space] → ADP [cytosol] + Phosphate [cytosol] + H+ [cytosol] + H2S2O3 [cytosol]
   Genes: NWI_RS14335 or NWI_RS14320

12. FMNH2-dependent monooxygenase, EC 1.14.14.5
   O2 + FMNH2 + Isethionate → H2O + FMN + H+ + Sulfite + Glycolaldehyde  (cytosol)
   Genes: NWI_RS03535

Subsystem: Inorganic Ion Transport and Metabolism